Lipid Metabolism in an organism or community that the file does not name
Subsystem of Sphingobium_AP49_pacbio.gbk_genome_proteins_newids (pranjan77/syncom_tests), a genome-scale metabolic model of an organism or community that the file does not name. It holds 7 reactions.
The model file names no subsystems; reactions are grouped by the subsystem or pathway that their identifiers have in BiGG, VMH, KEGG or MetaCyc, so a group may be only a fragment of its pathway.

reaction | equation | compartment | EC | gene rule | PMID
GLCRt1: Transport by Glut-5 Transporter into Extracellular Space | D-Glucarate [extracellular space] ⇌ D-Glucarate [cytosol] | several | - | - | -
GPDDA1_1: Glycerophosphodiester phosphodiesterase (Glycerophosphocholine) | Sn-Glycero-3-phosphocholine + H2O → Choline + Glycerol 3-phosphate + H+ | extracellular space | - | - | -
GPDDA2_1: Glycerophosphodiester phosphodiesterase (Glycerophosphoethanolamine) | Glycerophosphoglycerol + H2O → Glycerol 3-phosphate + Glycerol + H+ | extracellular space | - | - | -
GPDDA3_1: Glycerophosphodiester phosphodiesterase (Glycerophosphoserine) | Glycerophosphoserine + H2O → Glycerol 3-phosphate + H+ + L-Serine | extracellular space | - | - | -
NADDPp_1: NAD diphosphatase, peroxisomal | H2O + NAD+ ⇌ AMP + NMN + 2 H+ | cytosol | - | - | -
AT_MBD2: 2-methylpropanoyl-CoA enzyme N6-dihydrolipoyllysine | Dihydrolipoamide + Isobutyryl-CoA ⇌ S-(2-Methylpropanoyl)-dihydrolipoamide + CoA + H+ | cytosol | - | - | -
BKDC | S-(2-Methylpropanoyl)-dihydrolipoamide + CoA + H+ ⇌ Dihydrolipoamide + Isobutyryl-CoA | cytosol | - | - | -